One subsystem of lane121s003963_shovill (franciscozorrilla/soil_auxo), a genome-scale metabolic model of an organism or community that the file does not name: 28 reactions and 9 genes.
The model file names no subsystems; reactions are grouped by the subsystem or pathway that their identifiers have in BiGG, VMH, KEGG or MetaCyc, so a group may be only a fragment of its pathway.

- 2 Acetyl-CoA <-> Acetoacetyl-CoA + CoA in the cytosol. Acetyl-CoA C-acetyltransferase (EC 2.3.1.9), no gene assigned.
- Acetoacetyl-CoA + H+ + NADH <-> (S)-3-Hydroxybutanoyl-CoA + NAD+ in the cytosol. 3-hydroxyacyl-CoA dehydrogenase (acetoacetyl-CoA) (EC 1.1.1.35), encoded by contig00002_1034.
- Acetyl-CoA + Hexanoyl-CoA (n-C6:0CoA) <-> 3-Oxooctanoyl-CoA + CoA in the cytosol. Acetyl-CoA C-acyltransferase (hexanoyl-CoA) (r) (EC 2.3.1.9), no gene assigned.
- 3-Oxooctanoyl-CoA + H+ + NADH <-> (S)-3-Hydroxyoctanoyl-CoA + NAD+ in the cytosol. 3-hydroxyacyl-CoA dehydrogenase (3-oxooctanoyl-CoA) (EC 1.1.1.211, 1.1.1.35), encoded by contig00002_1034.
- (S)-3-Hydroxyoctanoyl-CoA <-> H2O + Trans-Oct-2-enoyl-CoA in the cytosol. 3-hydroxyacyl-CoA dehydratase (3-hydroxyoctanoyl-CoA) (EC 4.2.1.17, 4.2.1.74), no gene assigned.
- FAD + Octanoyl-CoA (n-C8:0CoA) <-> FADH2 + Trans-Oct-2-enoyl-CoA in the cytosol. Acyl-CoA dehydrogenase (octanoyl-CoA) (EC 1.3.3.6, 1.3.8.7, 1.3.8.8, 1.3.99.-, 1.3.99.3), encoded by contig00006_172.
- Acetyl-CoA + Octanoyl-CoA (n-C8:0CoA) <-> 3-Oxodecanoyl-CoA + CoA in the cytosol. Acetyl-CoA C-acyltransferase (octanoyl-CoA) (r) (EC 2.3.1.16, 2.3.1.9), no gene assigned.
- 3-Oxodecanoyl-CoA + H+ + NADH <-> (S)-3-Hydroxydecanoyl-CoA + NAD+ in the cytosol. 3-hydroxyacyl-CoA dehydrogenase (3-oxodecanoyl-CoA) (EC 1.1.1.211, 1.1.1.35), encoded by contig00002_1034.
- (S)-3-Hydroxydecanoyl-CoA <-> Trans-Dec-2-enoyl-CoA + H2O in the cytosol. 3-hydroxyacyl-CoA dehydratase (3-hydroxydecanoyl-CoA) (EC 4.2.1.17, 4.2.1.74), no gene assigned.
- Decanoyl-CoA (n-C10:0CoA) + FAD <-> Trans-Dec-2-enoyl-CoA + FADH2 in the cytosol. Acyl-CoA dehydrogenase (decanoyl-CoA) (EC 1.3.99.3), encoded by contig00006_172.
- Acetyl-CoA + ATP + Bicarbonate -> ADP + H+ + Malonyl CoA + Phosphate in the cytosol. Acetyl-CoA carboxylase (EC 6.4.1.2), encoded by contig00001_1026 or contig00006_166 or (contig00001_1025 and contig00006_166) or (contig00001_1025 and contig00001_1026 and contig00004_10 and contig00004_150 and contig00004_151).
- Acyl carrier protein + Malonyl CoA <-> CoA + Malonyl-[acyl-carrier protein] in the cytosol. Malonyl-CoA-ACP transacylase (EC 2.3.1.-, 2.3.1.0, 2.3.1.39, 2.3.1.85, 2.3.1.86), encoded by contig00001_1291.
- Butanoyl-CoA + FAD -> Crotonoyl-CoA + FADH2 in the cytosol. Acyl-CoA dehydrogenase (butanoyl-CoA) (EC 1.3.3.6, 1.3.8.1, 1.3.8.7, 1.3.99.-, 1.3.99.3), encoded by contig00006_172.
- FAD + Hexanoyl-CoA (n-C6:0CoA) <-> FADH2 + Trans-Hex-2-enoyl-CoA in the cytosol. Acyl-CoA dehydrogenase (hexanoyl-CoA) (EC 1.3.99.3), encoded by contig00006_172.
- Dodecanoyl-CoA (n-C12:0CoA) + FAD <-> Trans-Dodec-2-enoyl-CoA + FADH2 in the cytosol. Acyl-CoA dehydrogenase (dodecanoyl-CoA) (EC 1.3.3.6, 1.3.8.7, 1.3.8.8, 1.3.99.-, 1.3.99.3), encoded by contig00006_172.
- (S)-3-Hydroxydodecanoyl-CoA <-> Trans-Dodec-2-enoyl-CoA + H2O in the cytosol. 3-hydroxyacyl-CoA dehydratase (3-hydroxydodecanoyl-CoA) (EC 4.2.1.17, 4.2.1.74), no gene assigned.
- FAD + Tetradecanoyl-CoA (n-C14:0CoA) <-> FADH2 + Trans-Tetradec-2-enoyl-CoA in the cytosol. Acyl-CoA dehydrogenase (tetradecanoyl-CoA) (EC 1.3.3.6, 1.3.8.7, 1.3.8.8, 1.3.8.9, 1.3.99.-, 1.3.99.3), encoded by contig00006_172.
- Tetradecenoyl-CoA (n-C14:1CoA) <-> Trans-Tetradec-2-enoyl-CoA in the cytosol. 3-cis-2-trans-enoyl-CoA isomerase (EC 5.3.3.8), no gene assigned.
- FAD + Palmitoyl-CoA (n-C16:0CoA) <-> FADH2 + Trans-Hexadec-2-enoyl-CoA in the cytosol. Acyl-CoA dehydrogenase (hexadecanoyl-CoA) (EC 1.3.3.6, 1.3.8.7, 1.3.8.8, 1.3.8.9, 1.3.99.-, 1.3.99.3), encoded by contig00006_172.
- FAD + Stearoyl-CoA (n-C18:0CoA) <-> FADH2 + Trans-Octadec-2-enoyl-CoA in the cytosol. Acyl-CoA dehydrogenase (octadecanoyl-CoA), encoded by contig00006_172.
- 3-Oxohexanoyl-CoA + H+ + NADH <-> (S)-3-Hydroxyhexanoyl-CoA + NAD+ in the cytosol. 3-hydroxyacyl-CoA dehydrogenase (3-oxohexanoyl-CoA) (EC 1.1.1.211, 1.1.1.35), encoded by contig00002_1034.
- 3-Oxododecanoyl-CoA + H+ + NADH <-> (S)-3-Hydroxydodecanoyl-CoA + NAD+ in the cytosol. 3-hydroxyacyl-CoA dehydrogenase (3-oxododecanoyl-CoA) (EC 1.1.1.211, 1.1.1.35), encoded by contig00002_1034.
- 3-Oxotetradecanoyl-CoA + H+ + NADH <-> (S)-3-Hydroxytetradecanoyl-CoA + NAD+ in the cytosol. 3-hydroxyacyl-CoA dehydrogenase (3-oxotetradecanoyl-CoA) (EC 1.1.1.211, 1.1.1.35), encoded by contig00002_1034.
- 3-Oxohexadecanoyl-CoA + H+ + NADH <-> (S)-3-Hydroxyhexadecanoyl-CoA + NAD+ in the cytosol. 3-hydroxyacyl-CoA dehydrogenase (3-oxohexadecanoyl-CoA) (EC 1.1.1.211, 1.1.1.35), encoded by contig00002_1034.
- 3-Oxooctadecanoyl-CoA + H+ + NADH <-> (S)-3-Hydroxyoctadecanoyl-CoA + NAD+ in the cytosol. 3-hydroxyacyl-CoA dehydrogenase (3-oxooctadecanoyl-CoA), peroxisomal (EC 1.1.1.35), encoded by contig00002_1034.
- Acetyl-CoA + Propanoyl-CoA <-> 3-Ocopentanoyl-CoA + CoA in the cytosol. Acetyl-CoA C-acyltransferase (3-oxovaleryl-CoA), no gene assigned.
- 3-Ocopentanoyl-CoA + H+ + NADH <-> 3-Hydroxypentoyl-CoA + NAD+ in the cytosol. 3-hydroxyacyl-CoA dehydrogenase (3-hydroxyacyl-CoA dehydrogenase (3-oxovaleryl-CoA)), encoded by contig00002_1034.
- 3-Hydroxypentoyl-CoA <-> H2O + Pent-2-enoyl-CoA in the cytosol. 3-hydroxyacyl-CoA dehydratase (3-hydroxypentanoyl-CoA), no gene assigned.

Subsystem: Membrane Lipid Metabolism